KBase model GCF_001941945.1: Vitamin B6 metabolism
Organism: Roseomonas gilardii
11 reactions and 11 genes.
The model file names no subsystems; reactions are grouped by the subsystem or pathway that their identifiers have in BiGG, VMH, KEGG or MetaCyc, so a group may be only a fragment of its pathway.

1. pyridoxine 5'-phosphate synthase (rxn04070_c0), EC 2.6.99.2
   1-deoxy-D-xylulose5-phosphate + 3-Amino-2-oxopropyl phosphate -> 2 H2O + Phosphate + H+ + Pyridoxine phosphate  (cytosol)
   Genes: RGI145_RS08340

2. ATP:pyridoxine 5'-phosphotransferase (rxn01396_c0), EC 2.7.1.-, 2.7.1.35
   ATP + Pyridoxol <-> ADP + H+ + Pyridoxine phosphate  (cytosol)
   Genes: RGI145_RS06605

3. Pyridoxine 5-phosphate:oxygen oxidoreductase (deaminating) (rxn00209_c0), EC 1.4.3.5
   O2 + Pyridoxine phosphate -> Pyridoxal phosphate + H2O2  (cytosol)
   Genes: RGI145_RS19305 and RGI145_RS07385

4. ATP:pyridoxal 5'-phosphotransferase (rxn00124_c0), EC 2.7.1.35
   ATP + Pyridoxal <-> ADP + Pyridoxal phosphate + H+  (cytosol)
   Genes: RGI145_RS06605

5. D-erythrose 4-phosphate:NAD+ oxidoreductase (rxn01331_c0), EC 1.2.1.72
   H2O + NAD + D-Erythrose4-phosphate -> NADH + 2 H+ + 4-Phosphoerythronate  (cytosol)
   Genes: RGI145_RS07075

6. NAD-dependent threonine 4-phosphate dehydrogenase (rxn03951_c0), EC 1.1.1.262
   NAD + 4-(Phosphonooxy)-threonine <-> NADH + H+ + 2-Amino-3-oxo-4-phosphonooxybutyrate  (cytosol)
   Genes: RGI145_RS22050 and RGI145_RS08335 and RGI145_RS00585

7. O-Phospho-4-hydroxy-L-threonine phospho-lyase (adding water) (rxn03446_c0), EC 4.2.3.1
   H2O + 4-(Phosphonooxy)-threonine -> Phosphate + 4-Hydroxy-L-threonine  (cytosol)
   Genes: RGI145_RS11930 and RGI145_RS02365

8. ATP:pyridoxal 5'-phosphotransferase (rxn01807_c0), EC 2.7.1.35
   ATP + PM <-> ADP + H+ + Pyridoxamine phosphate  (cytosol)
   Genes: RGI145_RS06605

9. Pyridoxamine-5'-phosphate:oxygen oxidoreductase (deaminating) (rxn00208_c0), EC 1.4.3.5
   H2O + O2 + Pyridoxamine phosphate -> NH3 + Pyridoxal phosphate + H2O2  (cytosol)
   Genes: RGI145_RS19305 and RGI145_RS07385

10. O-Phospho-4-hydroxy-L-threonine:2-oxoglutarate aminotransferase (rxn03445_c0), EC 2.6.1.52
   2-Oxoglutarate + 4-(Phosphonooxy)-threonine <-> L-Glutamate + 2-Oxo-3-hydroxy-4-phosphobutanoate  (cytosol)
   Genes: RGI145_RS10765

11. Pyridoxal 5-phosphate synthase (rxn05144_c0)
   L-Glutamine + Glyceraldehyde3-phosphate + D-Ribulose5-phosphate -> 3 H2O + Phosphate + Pyridoxal phosphate + L-Glutamate + H+  (cytosol)